One subsystem of pichia (ISCB-Academy/ISCB-Academy-Tutorial-Community-Modelling), a genome-scale metabolic model of an organism or community that the file does not name: 10 reactions and 13 genes.

1. Acid phosphatase, extracellular, EC 3.1.3.2
   H2O + FMN → Phosphate + Riboflavin  (extracellular)
   Genes: PICST_46121 or PICST_46975 or PICST_61096 or PICST_83142

2. 3,4-Dihydroxy-2-butanone-4-phosphate, EC 4.1.99.12
   D-Ribulose 5-phosphate → H+ + 3,4-dihydroxy-2-butanone 4-phosphate + Formate  (cytoplasm)
   Genes: PICST_65046

3. Riboflavin synthase alpha chain, EC 2.5.1.9
   3,4-dihydroxy-2-butanone 4-phosphate + 4-(1-D-Ribitylamino)-5-aminouracil → 2 H2O + Phosphate + 6,7-Dimethyl-8-(1-D-ribityl)lumazine  (cytoplasm)
   Genes: PICST_40556

4. Riboflavin synthase beta chain, EC 2.5.1.9
   2 6,7-Dimethyl-8-(1-D-ribityl)lumazine → 4-(1-D-Ribitylamino)-5-aminouracil + Riboflavin  (cytoplasm)
   Genes: PICST_51333

5. Riboflavin kinase, EC 2.7.1.26
   ATP + Riboflavin → H+ + ADP + FMN  (cytoplasm)
   Genes: PICST_50354

6. FMN adenylyltransferase, EC 2.7.7.2
   H+ + ATP + FMN → Diphosphate + Flavin adenine dinucleotide oxidized  (cytoplasm)
   Genes: PICST_40011

7. GTP cyclohydrolase II, EC 3.5.4.25
   3 H2O + GTP → 2 H+ + Diphosphate + Formate + 2,5-Diamino-6-hydroxy-4-(5-phosphoribosylamino)-pyrimidine  (cytoplasm)
   Genes: PICST_30471

8. Diaminohydroxyphosphoribosylaminopyrimidine deaminase, EC 3.5.4.26
   H2O + H+ + 2,5-Diamino-6-hydroxy-4-(5-phosphoribosylamino)-pyrimidine → Ammonium + 5-Amino-6-(5-phosphoribosylamino)uracil  (cytoplasm)
   Genes: PICST_53707

9. 5-amino-6-(5-phosphoribosylamino)uracil reductase, EC 1.1.1.193
   H+ + Nicotinamide adenine dinucleotide phosphate - reduced + 5-Amino-6-(5-phosphoribosylamino)uracil → Nicotinamide adenine dinucleotide phosphate + 5-Amino-6-(5-phosphoribitylamino)uracil  (cytoplasm)
   Genes: PICST_53707

10. Pyrimidine phosphatase, EC 3.1.3.-
   H2O + 5-Amino-6-(5-phosphoribitylamino)uracil → Phosphate + 4-(1-D-Ribitylamino)-5-aminouracil  (cytoplasm)
   Genes: PICST_74933 or PICST_82137

Subsystem: Riboflavin Metabolism